Pyruvate metabolism in Klebsiella pneumoniae subsp pneumoniae KPNIH19
Subsystem of AGORA2 Klebsiella pneumoniae subsp pneumoniae KPNIH19, a genome-scale metabolic model of Klebsiella pneumoniae subsp pneumoniae KPNIH19, version 2.01. It holds 38 reactions and 84 genes.
Reactions are grouped by the subsystem they have in other AGORA2 strains.

reaction | equation | compartment | EC | gene rule | PMID
S-(2-Hydroxyacyl)glutathione hydrolase | H2O + S-(2-Hydroxyacyl)glutathione <=> 2-Hydroxy carboxylate + Reduced glutathione | cytoplasm | - | WP_002916589.1 | -
Lactoylglutathione Lyase | Reduced glutathione + methylglyoxal => (R)-S-lactoylglutathionate(1-) | cytoplasm | 4.4.1.5 | WP_002907764.1 or KPNIH19_RS24755 | -
Hydroxyacylglutathione Hydrolase | H2O + (R)-S-lactoylglutathionate(1-) => Reduced glutathione + H+ + D-lactate | cytoplasm | 3.1.2.6 | WP_002916589.1 | -
D-Lactate dehydrogenase irreversible | 2 Ferricytochrome c + D-lactate => 2 Ferrocytochrome C + 2 H+ + Pyruvate | cytoplasm | 1.1.2.4, 1.1.2.5 | KPNIH19_RS17890 or WP_002912827.1 or KPNIH19_RS19195 | -
2-aceto-2-hydroxybutanoate synthase | 2-Oxobutanoate + H+ + Pyruvate => (S)-2-Aceto-2-hydroxybutanoate + CO2 | cytoplasm | 2.2.1.6 | WP_002915043.1 | -
acetylenedicarboxylate carboxy-lyase (pyruvate-forming) | Acetylenedicarboxylate + H2O + H+ <=> CO2 + Pyruvate | cytoplasm | - | WP_002915869.1 | -
4-hydroxy-2-oxohexanoate pyruvate-lyase (propanal-forming) | Propanal + Pyruvate <=> 4-Hydroxy-2-oxohexanoate | cytoplasm | - | KPNIH19_RS14860 or WP_004151836.1 | -
D-Lactate Dehydrogenase | D-lactate + NAD+ <=> H+ + NADH + Pyruvate | cytoplasm | 1.1.1.28 | KPNIH19_RS19195 or WP_002912827.1 or KPNIH19_RS17890 or KPNIH19_RS19195 or WP_002912827.1 or KPNIH19_RS17890 | -
pyruvate formate lyase | CoA + Pyruvate => Acetyl-CoA + Formate | cytoplasm | 2.3.1.54 | KPNIH19_RS06885 or KPNIH19_RS10380 or KPNIH19_RS12105 or KPNIH19_RS04465 or KPNIH19_RS06880 or KPNIH19_RS10385 | -
acetaldehyde dehydrogenase (acetylating) | Acetaldehyde + CoA + NAD+ <=> Acetyl-CoA + H+ + NADH | cytoplasm | 1.2.1.10 | KPNIH19_RS15260 or KPNIH19_RS14485 or WP_002908597.1 | -
Acetyl-CoA:carbon-dioxide ligase (ADP-forming) | Acetyl-CoA + Carboxybiotin-carboxyl-carrier protein => Holocarboxylase (biotin covalent bound to Lys residue of apoC) + Malonyl-CoA | cytoplasm | 6.4.1.2 | KPNIH19_RS12515 and unknown gene | -
Pyruvate-flavodoxin oxidoreductase (EC 1.2.7.-) | Acetyl-CoA + CO2 + Reduced ferredoxin <=> CoA + Oxidized ferredoxin + H+ + Pyruvate | cytoplasm | 1.2.7.1 | KPNIH19_RS17875 | -
pyruvate oxidase | H2O + Pyruvate + Ubiquinone-8 => Acetate + CO2 + Ubiquinol-8 | cytoplasm | 1.2.2.2 | KPNIH19_RS11520 | -
acetate kinase | Acetate + ATP <=> Acetyl phosphate + ADP | cytoplasm | 2.7.2.1 | KPNIH19_RS04470 or KPNIH19_RS15510 or WP_002913195.1 or KPNIH19_RS04470 or WP_002915859.1 | -
acylphosphatase (2) | Acetyl phosphate + H2O => Acetate + H+ + phosphate | cytoplasm | 3.6.1.7 | KPNIH19_RS09970 | -
phosphotransacetylase | Acetyl-CoA + phosphate <=> Acetyl phosphate + CoA | cytoplasm | 2.3.1.8 | WP_002913722.1 or KPNIH19_RS15505 or WP_002913196.1 | -
pyruvate decarboxylase | H+ + Pyruvate => Acetaldehyde + CO2 | cytoplasm | 4.1.1.1 | KPNIH19_RS14720 or KPNIH19_RS14720 | -
pyruvate oxidase | H+ + O2 + phosphate + Pyruvate => Acetyl phosphate + CO2 + Hydrogen peroxide | cytoplasm | 1.2.3.3 | WP_002896406.1 | -
Formate-hydrogen lyase | Formate + H+ => CO2 + Hydrogen | cytoplasm | 1.2.1.2, 1.12.1.2 | - | -
D-lactate dehydrogenase | D-lactate + Ubiquinone-8 => Pyruvate + Ubiquinol-8 | cytoplasm | 1.1.2.4 | KPNIH19_RS17890 or WP_002912827.1 or KPNIH19_RS19195 | -
L-Citramalyl-CoA hydro-lyase | (3S)-citramalyl-CoA(5-) <=> H2O + itaconyl-CoA(5-) | cytoplasm | - | KPNIH19_RS07410 | -
aldehyde dehydrogenase (aminoacetaldehyde, nad[c]) | Aminoacetaldehyde + H2O + NAD+ <=> Glycine + 2 H+ + NADH | cytoplasm | 1.2.1.3 | WP_004151779.1 or WP_004151810.1 or WP_004151035.1 or KPNIH19_RS05440 or WP_004152003.1 or WP_004150814.1 or WP_004151568.1 or KPNIH19_RS23255 or WP_002915818.1 or KPNIH19_RS18740 | -
acetoin dehydrogenase | (R)-Acetoin + NAD+ => Diacetyl + H+ + NADH | cytoplasm | 1.1.1.5 | KPNIH19_RS24420 | -
(R)-Acetoin racemase | (R)-Acetoin <=> (S)-Acetoin | cytoplasm | - | WP_002920259.1 or KPNIH19_RS08970 or KPNIH19_RS13805 or KPNIH19_RS21420 | -
2-Oxogluterate synthase | CO2 + NADH + Succinyl-CoA => 2-Oxoglutarate + CoA + NAD+ | cytoplasm | 1.2.4.2, 1.8.1.4, 2.3.1.61 | KPNIH19_RS22875 or KPNIH19_RS22880 or WP_004151782.1 | -
alcohol dehydrogenase (glycerol) | D-Glyceraldehyde + H+ + NADH <=> Glycerol + NAD+ | cytoplasm | 1.1.1.1 | KPNIH19_RS0126865 or WP_004151164.1 or WP_004151427.1 or KPNIH19_RS03560 or WP_002904422.1 or WP_004151585.1 or KPNIH19_RS06410 or KPNIH19_RS15260 or WP_002886990.1 or WP_002901714.1 or KPNIH19_RS21970 or KPNIH19_RS11795 or KPNIH19_RS03640 | -
alcohol dehydrogenase Propanal | H+ + NADH + Propanal <=> NAD+ + 1-Propanol | cytoplasm | - | KPNIH19_RS09750 or WP_004150927.1 | -
Dihydroxyacetone phosphotransferase | glycerone + Phosphoenolpyruvate => Dihydroxyacetone phosphate + Pyruvate | cytoplasm | 2.7.1.121 | KPNIH19_RS09715 or KPNIH19_RS09715 or KPNIH19_RS09715 or KPNIH19_RS09720 or KPNIH19_RS09715 or KPNIH19_RS09725 | -
Methylglyoxal Synthase | Dihydroxyacetone phosphate => methylglyoxal + phosphate | cytoplasm | 4.2.3.3 | KPNIH19_RS10000 or WP_002898432.1 | -
2-Hydroxyethylenedicarboxylate hydro-lyase | enol-Oxaloacetate <=> Acetylenedicarboxylate + H2O | cytoplasm | - | WP_002915869.1 | -
Lactaldehyde Dehydrogenase | H2O + (S)-lactaldehyde + NAD+ => 2 H+ + L-lactate + NADH | cytoplasm | 1.2.1.22 | KPNIH19_RS14060 or KPNIH19_RS18095 | -
S lactate acetaldehyde lyase formate forming | L-lactate => Acetaldehyde + Formate | cytoplasm | - | KPNIH19_RS08960 or KPNIH19_RS19615 | -
L-Lactate dehydrogenase, irreversible | 2 Ferricytochrome c + L-lactate => 2 Ferrocytochrome C + 2 H+ + Pyruvate | cytoplasm | - | KPNIH19_RS14995 or WP_002904491.1 or KPNIH19_RS05650 or KPNIH19_RS11815 | -
L-Lactate dehydrogenase (ubiquinone) | L-lactate + Ubiquinone-8 => Pyruvate + Ubiquinol-8 | cytoplasm | 1.1.2.3 | KPNIH19_RS14995 or WP_002904491.1 or KPNIH19_RS05650 or KPNIH19_RS11815 | -
L-Lactate dehydrogenase (menaquinone) | L-lactate + Menaquinone 8 => Menaquinol 8 + Pyruvate | cytoplasm | 1.1.2.3 | KPNIH19_RS14995 or WP_002904491.1 or KPNIH19_RS05650 or KPNIH19_RS11815 | -
Lactaldehyde reductase (glycolaldehyde) | glycolaldehyde + H+ + NADH <=> 1,2-Ethanediol + NAD+ | cytoplasm | - | WP_002882871.1 or WP_004151075.1 or KPNIH19_RS24035 | -
Malic Enzyme (NADP) | L-malate + NADP+ => CO2 + NADPH + Pyruvate | cytoplasm | 1.1.1.40 | KPNIH19_RS14445 | -
phosphoenolpyruvate carboxylase | CO2 + H2O + Phosphoenolpyruvate => H+ + Oxaloacetate + phosphate | cytoplasm | 4.1.1.31 | WP_004151857.1 or KPNIH19_RS13880 | -